Cardiolipin Biosynthesis CL(a-13:0/18:2(9Z,11Z)/i-21:0/i-14:0) (SMP0043598, PW044502)

Organism: Homo sapiens
Category: Disease

Reactions and transport:
1. NADH + Dihydroxyacetone phosphate + Hydrogen Ion => NAD + Glycerol 3-phosphate; enzyme: Glycerol-3-phosphate dehydrogenase [NAD(+)], cytoplasmic (GPD1)
2. Anteisotridecanoyl-CoA + Glycerol 3-phosphate => Coenzyme A + LPA(a-13:0/0:0); enzyme: Glycerol-3-phosphate acyltransferase 1, mitochondrial (GPAM)
3. LPA(a-13:0/0:0) + (9Z,11Z)-Octadecadienoyl-CoA => Coenzyme A + PA(a-13:0/18:2(9Z,11Z)); enzyme: 1-acyl-sn-glycerol-3-phosphate acyltransferase epsilon (AGPAT5)
4. Cytidine triphosphate + PA(a-13:0/18:2(9Z,11Z)) => CDP-DG(a-13:0/18:2(9Z,11Z)) + Pyrophosphate; enzyme: Phosphatidate cytidylyltransferase 2 (CDS2); EC 2.7.7.41
5. CDP-DG(a-13:0/18:2(9Z,11Z)) + Glycerol 3-phosphate => Cytidine monophosphate + PGP(a-13:0/18:2(9Z,11Z)); enzyme: CDP-diacylglycerol--glycerol-3-phosphate 3-phosphatidyltransferase, mitochondrial (PGS1); EC 2.7.8.5
6. Water + PGP(a-13:0/18:2(9Z,11Z)) => PG(a-13:0/18:2(9Z,11Z)) + Phosphate; enzyme: Phosphatidylglycerophosphatase and protein-tyrosine phosphatase 1 (PTPMT1)
7. PG(a-13:0/18:2(9Z,11Z)) + CDP-DG(i-21:0/i-14:0) => Cytidine monophosphate + CL(a-13:0/18:2(9Z,11Z)/i-21:0/i-14:0); enzyme: Cardiolipin synthase (CRLS1)

Linked pathways:
Glycolysis via Dihydroxyacetone phosphate

Proteins:
Phosphatidate cytidylyltransferase 2 (CDS2, O95674); Cardiolipin synthase (CRLS1, Q9UJA2); CDP-diacylglycerol--glycerol-3-phosphate 3-phosphatidyltransferase, mitochondrial (PGS1, Q32NB8); Glycerol-3-phosphate acyltransferase 1, mitochondrial (GPAM, Q9HCL2); Glycerol-3-phosphate dehydrogenase [NAD(+)], cytoplasmic (GPD1, P21695); Phosphatidylglycerophosphatase and protein-tyrosine phosphatase 1 (PTPMT1, Q8WUK0); 1-acyl-sn-glycerol-3-phosphate acyltransferase epsilon (AGPAT5, Q9NUQ2)

Metabolites:
(9Z,11Z)-Octadecadienoyl-CoA; Anteisotridecanoyl-CoA; CDP-DG(a-13:0/18:2(9Z,11Z)); CDP-DG(i-21:0/i-14:0); CL(a-13:0/18:2(9Z,11Z)/i-21:0/i-14:0); Coenzyme A; Cytidine monophosphate; Cytidine triphosphate; Dihydroxyacetone phosphate; Glycerol 3-phosphate; Hydrogen Ion; LPA(a-13:0/0:0); NAD; NADH; PA(a-13:0/18:2(9Z,11Z)); PG(a-13:0/18:2(9Z,11Z)); PGP(a-13:0/18:2(9Z,11Z)); Phosphate; Pyrophosphate; Water

Description:
Cardiolipin (CL) is an important component of the inner mitochondrial membrane where it constitutes about 20% of the total lipid composition. It is essential for the optimal function of numerous enzymes that are involved in mitochondrial energy metabolism. (Wikipedia) Cardiolipin biosynthesis occurs mainly in the mitochondria, but there also exists an alternative synthesis route for CDP-diacylglycerol that takes place in the endoplasmic reticulum. This second route may supplement this pathway. All membrane-localized enzymes are coloured dark green in the image. First, dihydroxyacetone phosphate (or glycerone phosphate) from glycolysis is used by the cytosolic enzyme glycerol-3-phosphate dehydrogenase [NAD(+)] to synthesize sn-glycerol 3-phosphate. Second, the mitochondrial outer membrane enzyme glycerol-3-phosphate acyltransferase esterifies an acyl-group to the sn-1 position of sn-glycerol 3-phosphate to form 1-acyl-sn-glycerol 3-phosphate (lysophosphatidic acid or LPA). Third, the enzyme 1-acyl-sn-glycerol-3-phosphate acyltransferase converts LPA into phosphatidic acid (PA or 1,2-diacyl-sn-glycerol 3-phosphate) by esterifying an acyl-group to the sn-2 position of the glycerol backbone. PA is then transferred to the inner mitochondrial membrane to continue cardiolipin synthesis. Fourth, magnesium-dependent phosphatidate cytidylyltransferase catalyzes the conversion of PA into CDP-diacylglycerol. Fifth, CDP-diacylglycerol--glycerol-3-phosphate 3-phosphatidyltransferase synthesizes phosphatidylglycerophosphate (PGP). Sixth, phosphatidylglycerophosphatase and protein-tyrosine phosphatase dephosphorylates PGP to form phosphatidylglycerol (PG). Last, cardiolipin synthase catalyzes the synthesis of cardiolipin by transferring a phosphatidyl group from a second CDP-diacylglycerol to PG. It requires a divalent metal cation cofactor. Newly synthesized cardiolipins undergo remodeling, a process carried out by the enzyme tafazzin. A mutated tafazzin gene disrupts this post-synthetic remodeling and causes Barth syndrome (BTHS), an X-linked human disease (PMID: 16973164). BTHS patients seem to lack acyl specificity and consequently, many potential cardiolipin species can exist (PMID: 16226238).

References:
PMID 16678169, PMID 21173190, PMID 22409430, PMID 18238778, PMID 16460752, PMID 24549054, PMID 7772607, PMID 14702039, PMID 17974005